Integrated stress response (ISR) signaling pathway - Bacillus amyloliquefaciens LFB112
KEGG pathway bamf04156
Organism: Bacillus amyloliquefaciens LFB112 (Prokaryotes > Bacteria > Bacilli > Bacillus)
The steps and any description are KEGG's general ones. This genome's genes are matched to them by orthology.
Class: Cellular Processes > Cell growth and death

Genes
U722_19610: heat shock protein 90 [K04079]
U722_00390: tRNA-Met [K14230]
U722_03145: tRNA-Met [K14230]
U722_04460: tRNA-Met [K14230]
U722_15060: tRNA-Met [K14230]
U722_15070: tRNA-Met [K14230]
U722_15075: tRNA-Met [K14230]
dnaK (U722_12900): molecular chaperone DnaK [K04043]
groEL (U722_03220): molecular chaperone GroEL [K04077; EC 5.6.1.7]
U722_07580: gamma-glutamylcyclotransferase [K07232; EC 4.3.2.7]
